Isolated in Homo sapiens
Subsystem of MCF7_ecModel_deletions_AcCoA (SysBioChalmers/EnzymeConstrained_humanModels), a genome-scale metabolic model of Homo sapiens. It holds 8 reactions and 363 genes.

1. HMR_9489, EC 3.1.3.17
   [phosphorylase A] + 4 H2O -> 2 [phosphorylase B] + 4 Pi  (cytosol)
   Genes: PHKA2 or PHKA1 or PHKB or PHKG2 or PHKG1 or CALM1

2. (arm)
   2 [phosphorylase B] + 4 ATP -> pmet_HMR_9488  (cytosol)
   Genes: PHKA2 or PHKA1 or PHKB or PHKG2 or PHKG1 or CALM1

3. (arm)
   [pyruvate dehydrogenase (acetyl transferring)]-phosphate + H2O -> pmet_HMR_9516  (cytosol)
   Genes: PDP1 or PDP2

4. (arm)
   [pyruvate dehydrogenase (acetyl transferring)] + ATP -> pmet_HMR_9517  (cytosol)
   Genes: PDK2 or PDK3 or PDK1

5. (arm)
   [protein] + ATP -> pmet_HMR_9577  (cytosol)
   Genes: CAMKK1 or PRKAR2B or MAP3K14 or MAP3K9 or CDKL3 or MARK4 or CDKL5 or CDK11A or DYRK4 or MAP4K3 or MAP4K5 or CLK1 or PRKCH or VRK2 or MAP2K3 or DAPK2 or TRIO or MAPK9 or EIF2AK2 or CAMK2B or RIOK2 or CDK17 or WNK1 or HIPK2 or PKN2 or MAP2K4 or SLK or CDK13 or PRKCZ or ROCK1 or MAST4 or MAPK6 or TESK2 or CSNK2A2 or MAP4K4 or RPS6KA2 or PRKACA or RPS6KA6 or MARK2 or STK10 or MAP3K13 or NUAK1 or MARK3 or MAP2K7 or ARAF or MKNK1 or MOK or STK17B or ULK2 or MAP3K4 or MAST2 or EIF2AK1 or NLK or AURKA or MAPKAPK5 or MAP3K20 or TRPM7 or MAP3K1 or SRPK1 or CDC7 or MAST3 or MKNK2 or MAPK1 or VRK1 or RPS6KA5 or STK4 or CSNK2A1 or RIOK3 or PIM2 or CDK16 or STK24 or MAPK3 or RIPK2 or IKBKB or STK3 or MAP4K1 or DMPK or VRK3 or DYRK1B or AKT2 or PRKD2 or MAST1 or CDK6 or PRKAG2 or LIMK1 or TGFBR1 or TESK1 or MAPK8 or BMPR1A or MAP3K8 or RPS6KB1 or PRKAR1A or HIPK3 or CAMKK2 or MAPK14 or STK38 or CILK1 or PRP4K or TTK or CERT1 or CLK4 or CSNK1A1 or PRKAR2A or NEK11 or MAPKAPK3 or ACVR2B or NEK4 or ACVR1 or STK16 or PASK or STK25 or PRKD3 or AAK1 or CDK18 or NEK2 or RPS6KA1 or STK11 or SGK1 or NEK6 or NEK9 or MASTL or ACVR2A or CIT or PKN1 or CDK2 or RIOK1 or GTF2F1 or STK35 or MAP2K2 or DYRK2 or PKMYT1 or EIF2AK4 or PRKCSH or PAK4 or MAP3K10 or LATS1 or PRKAB2 or RAF1 or PRKAA1 or CDK8 or DSTYK or DCLK1 or CSNK1G2 or CDK7 or CAMK1 or ROCK2 or STK26 or TAOK3 or SRPK2 or MAP3K7 or CDK4 or ACVR1B or NEK3 or RPS6KC1 or CDK9 or PRPF4 or PIM1 or RIPK1 or NEK1 or MAP2K5 or BMP2K or CDKL2 or MAP3K12 or TSSK4 or ULK3 or PDPK1 or MINK1 or CSNK1D or MAPK4 or AKT1 or PLK4 or MAP3K6 or PRKACB or ENSG00000143466 or MAP3K21 or CDC42BPA or PLK2 or TLK2 or CASK or TAF1 or CAMK2G or PAK1 or ATM or CHEK1 or TAOK2 or LATS2 or CSNK1G3 or NEK7 or UHMK1 or PRKCA or TNIK or CDK19 or CDK20 or MAPK13 or BUB1B or SMG1 or DYRK1A or BRAF or PINK1 or PSKH1 or KALRN or PKN3 or BRSK1 or TAOK1 or SIK3 or NEK8 or RPS6KA4 or MAPKAPK2 or HIPK1 or STK36 or TGFBR2 or NUAK2 or PRKCI or SNRK or PRKCD or STK17A or CDK5 or FASTK or WNK2 or MELK or STK32C or ILK or WEE1 or MAPK7 or PLK1 or CDK12 or DAPK3 or ULK4 or MAP4K2 or PBK or MLKL or MAP2K1 or CSNK1G1 or BUB1 or MAP3K2 or SIK2 or CDK1 or PRKCE or CDC42BPG or EIF2AK3 or TP53RK or OXSR1 or MAP3K11 or PLK3 or BRSK2 or ATR or RPS6KB2 or CLK2 or ULK1 or RPS6KA3 or TSSK6 or ERN1 or GAK or AURKB or CLK3 or PAK2 or MAPK15 or LIMK2 or CAMK1D or RIPK4 or TBK1 or CHEK2 or PRKX or IRAK1 or CDK10 or MAPK11 or PRKG1 or BCR or MAPK12 or PRKAR1B or SBK1 or PIK3R4 or MAP3K5 or IRAK4 or PIM3 or TLK1 or STK39 or CDC42BPB or MAP3K3 or BMPR2 or WHR1 or CSNK2B or STK38L or CHUK or CSNK1E or CDK11B or CDK3 or PRKDC

6. (arm)
   H2O + phosphoprotein -> pmet_HMR_9578  (cytosol)
   Genes: PPP5C or PHLPP2 or CTDP1 or PPP2R3A or PPP2R2C or DUSP13B or DUSP12 or PHLPP1 or SSH1 or PPM1F or CDKN3 or PPM1A or PPP2CB or PPP2R1A or PPP3CB or DUSP3 or PTPMT1 or DUSP16 or EPM2A or DUSP22 or PPP2CA or PPM1G or PPP6C or PPP1R3C or DUSP1 or DUSP4 or PPP3CC or RPAP2 or STYXL1 or DUSP9 or ILKAP or PPP2R1B or PPM1B or DUSP5 or PPP3CA or SSH2 or DUSP10 or DUSP11 or CTDSP1 or CTDSPL or PPP4C or DUSP2 or DUSP23 or SSU72 or ENSG00000161326 or PPM1K or DUSP7 or PPM1M or UBLCP1 or ENSG00000167393 or PPM1D or PPP1CA or SSH3 or PPM1E or CTDSP2 or PPP1R2 or DUSP8 or PPP1CC or DUSP28 or PPP1CB or PPP3R1 or PPP2R2A or PGAM5

7. HMR_9493, EC 2.7.11.18
   m00190c + ATP -> [myosin light chain]-phosphate + ADP  (cytosol)
   Genes: OBSL1

8. HMR_9494, EC 3.1.3.53
   [myosin light chain]-phosphate + H2O -> m00190c + Pi  (cytosol)

Genes: PHKA2, PHKA1, PHKB, PHKG2, PHKG1, CALM1, OBSL1, PDP1, PDP2, PDK2, PDK3, PDK1, CAMKK1, PRKAR2B, MAP3K14, MAP3K9, CDKL3, MARK4, CDKL5, CDK11A, DYRK4, MAP4K3, MAP4K5, CLK1, PRKCH, VRK2, MAP2K3, DAPK2, TRIO, MAPK9, EIF2AK2, CAMK2B, RIOK2, CDK17, WNK1, HIPK2, PKN2, MAP2K4, SLK, CDK13, PRKCZ, ROCK1, MAST4, MAPK6, TESK2, CSNK2A2, MAP4K4, RPS6KA2, PRKACA, RPS6KA6, MARK2, STK10, MAP3K13, NUAK1, MARK3, MAP2K7, ARAF, MKNK1, MOK, STK17B, ULK2, MAP3K4, MAST2, EIF2AK1, NLK, AURKA, MAPKAPK5, MAP3K20, TRPM7, MAP3K1, SRPK1, CDC7, MAST3, MKNK2, MAPK1, VRK1, RPS6KA5, STK4, CSNK2A1, RIOK3, PIM2, CDK16, STK24, MAPK3, RIPK2, IKBKB, STK3, MAP4K1, DMPK, VRK3, DYRK1B, AKT2, PRKD2, MAST1, CDK6, PRKAG2, LIMK1, TGFBR1, TESK1, MAPK8, BMPR1A, MAP3K8, RPS6KB1, PRKAR1A, HIPK3, CAMKK2, MAPK14, STK38, CILK1, PRP4K, TTK, CERT1, CLK4, CSNK1A1, PRKAR2A, NEK11, MAPKAPK3, ACVR2B, NEK4, ACVR1, STK16, PASK, STK25, PRKD3, AAK1, CDK18, NEK2, RPS6KA1, STK11, SGK1, NEK6, NEK9, MASTL, ACVR2A, CIT, PKN1, CDK2, RIOK1, GTF2F1, STK35, MAP2K2, DYRK2, PKMYT1, EIF2AK4, PRKCSH, PAK4, MAP3K10, LATS1, PRKAB2, RAF1, PRKAA1, CDK8, DSTYK, DCLK1, CSNK1G2, CDK7, CAMK1, ROCK2, STK26, TAOK3, SRPK2, MAP3K7, CDK4, ACVR1B, NEK3, RPS6KC1, CDK9, PRPF4, PIM1, RIPK1, NEK1, MAP2K5, BMP2K, CDKL2, MAP3K12, TSSK4, ULK3, PDPK1, MINK1, CSNK1D, MAPK4, AKT1, PLK4, MAP3K6, PRKACB, ENSG00000143466, MAP3K21, CDC42BPA, PLK2, TLK2, CASK, TAF1, CAMK2G, PAK1, ATM, CHEK1, TAOK2, LATS2, CSNK1G3, NEK7, UHMK1, PRKCA, TNIK, CDK19, CDK20, MAPK13, BUB1B, SMG1, DYRK1A, BRAF, PINK1, PSKH1, KALRN, PKN3, BRSK1, TAOK1, SIK3, NEK8, RPS6KA4, MAPKAPK2, HIPK1, STK36, TGFBR2, NUAK2, PRKCI, SNRK, PRKCD, STK17A, CDK5, FASTK, WNK2, MELK, STK32C, ILK, WEE1, MAPK7, PLK1, CDK12, DAPK3, ULK4, MAP4K2, PBK, MLKL, MAP2K1, CSNK1G1, BUB1, MAP3K2, SIK2, CDK1, PRKCE, CDC42BPG, EIF2AK3, TP53RK, OXSR1, MAP3K11, PLK3, BRSK2, ATR, RPS6KB2, CLK2, ULK1, RPS6KA3, TSSK6, ERN1, GAK, AURKB, CLK3, PAK2, MAPK15, LIMK2, CAMK1D, RIPK4, TBK1, CHEK2, PRKX, IRAK1, CDK10, MAPK11, PRKG1, BCR, MAPK12, PRKAR1B, SBK1, PIK3R4, MAP3K5, IRAK4, PIM3, TLK1, STK39, CDC42BPB, MAP3K3, BMPR2, WHR1, CSNK2B, STK38L, CHUK, CSNK1E, CDK11B, CDK3, PRKDC, PPP5C, PHLPP2, CTDP1, PPP2R3A, PPP2R2C, DUSP13B, DUSP12, PHLPP1, SSH1, PPM1F, CDKN3, PPM1A, PPP2CB, PPP2R1A, PPP3CB, DUSP3, PTPMT1, DUSP16, EPM2A, DUSP22, PPP2CA, PPM1G, PPP6C, PPP1R3C, DUSP1, DUSP4, PPP3CC, RPAP2, STYXL1, DUSP9, ILKAP, PPP2R1B, PPM1B, DUSP5, PPP3CA, SSH2, DUSP10, DUSP11, CTDSP1, CTDSPL, PPP4C, DUSP2, DUSP23, SSU72, ENSG00000161326, PPM1K, DUSP7, PPM1M, UBLCP1, ENSG00000167393, PPM1D, PPP1CA, SSH3, PPM1E, CTDSP2, PPP1R2, DUSP8, PPP1CC, DUSP28, PPP1CB, PPP3R1, PPP2R2A, PGAM5